Nucleotides and nucleic acids in an organism or community that the file does not name
Subsystem of NT5002 (franciscozorrilla/melanie_screen_GEMs), a genome-scale metabolic model of an organism or community that the file does not name. It holds 4 reactions and 1 gene.
The model file names no subsystems; reactions are grouped by the subsystem or pathway that their identifiers have in BiGG, VMH, KEGG or MetaCyc, so a group may be only a fragment of its pathway.

1. 3  nucleotidase  3  AMP (3NUCLE1), EC 3.1.3.6
   H2O + 3'-AMP -> Adenosine + Phosphate  (cytosol)
   Genes: NZ_CP072255_1_791

2. 3  nucleotidase  3  UMP (3NUCLE2), EC 3.1.3.6
   H2O + 3'-UMP -> Phosphate + Uridine  (cytosol)
   Genes: NZ_CP072255_1_791

3. 3  nucleotidase  3  cMP (3NUCLE3), EC 3.1.3.6
   H2O + 3'-cmp -> Cytidine + Phosphate  (cytosol)
   Genes: NZ_CP072255_1_791

4. 3  nucleotidase  guanosine 3  phosphate (3NUCLE4), EC 3.1.3.6
   H2O + 3'-GMP -> Guanosine + Phosphate  (cytosol)
   Genes: NZ_CP072255_1_791